Lactobacillus plantarum strain TMW 1.277 (Tjmoutinho/Lactobacillus): Thiamine metabolism
Organism: Lactiplantibacillus plantarum
8 reactions and 7 genes.
The model file names no subsystems; reactions are grouped by the subsystem or pathway that their identifiers have in BiGG, VMH, KEGG or MetaCyc, so a group may be only a fragment of its pathway.

1. ATP:thiamine diphosphotransferase, EC 2.7.6.2
   ATP + Thiamin <=> AMP + TPP + H+  (cytosol)
   Genes: 1590_._470_._peg_._1351

2. ATP:thiamin-phosphate phosphotransferase, EC 2.7.4.16
   ATP + H+ + Thiamine phosphate <=> ADP + TPP  (cytosol)
   Genes: 1590_._470_._peg_._1454

3. Thiamin hydrolase, EC 3.5.99.2
   H2O + Thiamin => H+ + Toxopyrimidine + 4-Methyl-5--2-hydroxyethyl-thiazole  (cytosol)
   Genes: 1590_._470_._peg_._200

4. ATP:4-amino-5-hydroxymethyl-2-methylpyrimidine 5-phosphotransferase, EC 2.7.1.49
   ATP + Toxopyrimidine <=> ADP + H+ + 4-Amino-5-phosphomethyl-2-methylpyrimidine  (cytosol)
   Genes: 1590_._470_._peg_._96

5. ATP:4-amino-2-methyl-5-phosphomethylpyrimidine phosphotransferase, EC 2.7.4.7
   ATP + H+ + 4-Amino-5-phosphomethyl-2-methylpyrimidine <=> ADP + 4-Amino-2-methyl-5-diphosphomethylpyrimidine  (cytosol)
   Genes: 1590_._470_._peg_._96

6. 2-methyl-4-amino-5-hydroxymethylpyrimidine-diphosphate:4-methyl-5-(2-phosphoethyl)-thiazole 2-methyl-4-aminopyridine-5-methenyltransferase, EC 2.5.1.3
   4-Methyl-5--2-phosphoethyl-thiazole + 4-Amino-2-methyl-5-diphosphomethylpyrimidine <=> PPi + Thiamine phosphate  (cytosol)
   Genes: 1590_._470_._peg_._97

7. ATP:4-methyl-5-(2-hydroxyethyl)-thiazole 2-phosphotransferase, EC 2.7.1.50
   ATP + 4-Methyl-5--2-hydroxyethyl-thiazole <=> ADP + H+ + 4-Methyl-5--2-phosphoethyl-thiazole  (cytosol)
   Genes: 1590_._470_._peg_._95

8. 1-Deoxy-D-xylulose-5-phosphate pyruvate-lyase (carboxylating), EC 2.2.1.7
   Pyruvate + H+ + Glyceraldehyde3-phosphate => CO2 + 1-deoxy-D-xylulose5-phosphate  (cytosol)
   Genes: 1590_._470_._peg_._2196

Genes: 1590_._470_._peg_._97, 1590_._470_._peg_._96, 1590_._470_._peg_._1351, 1590_._470_._peg_._200, 1590_._470_._peg_._2196, 1590_._470_._peg_._95, 1590_._470_._peg_._1454